A KEGG organism pathway
Organism: Pantoea vagans FDAARGOS_160 (Prokaryotes > Bacteria > Enterobacteria > Pantoea)
Derived from the reference map by orthology, which does not show that the pathway is active here.

## Genes
* AL522_19675: RNA pyrophosphohydrolase [K08311; EC 3.6.1.-]
* AL522_11775: ribonuclease E [K08300; EC 3.1.26.12]
* AL522_05030: ATP-dependent RNA helicase RhlB [K03732; EC 5.6.2.7]
* AL522_00070: phosphopyruvate hydratase [K01689; EC 4.2.1.11]
* AL522_19395: phosphopyruvate hydratase [K01689; EC 4.2.1.11]
* pnp (AL522_06545): polyribonucleotide nucleotidyltransferase [K00962; EC 2.7.7.8]
* AL522_10370: ATP-dependent RNA helicase RhlE [K11927; EC 5.6.2.7]
* AL522_21095: ribonuclease R [K12573; EC 3.1.13.1]
* AL522_06555: DEAD/DEAH family ATP-dependent RNA helicase [K05592; EC 5.6.2.7]
* AL522_05205: DNA helicase RecQ [K03654; EC 5.6.2.4]
* rho (AL522_05040): transcription termination factor Rho [K03628]
* AL522_13715: permease [K00850; EC 2.7.1.11]
* pfkA (AL522_03945): 6-phosphofructokinase [K00850; EC 2.7.1.11]
* AL522_07335: molecular chaperone DnaK [K04043]
* groL (AL522_06185): chaperonin GroEL [K04077; EC 5.6.1.7]
* AL522_21130: RNA chaperone Hfq [K03666]
* ppk1 (AL522_18335): polyphosphate kinase 1 [K00937; EC 2.7.4.1]
* AL522_07845: polynucleotide adenylyltransferase [K00970; EC 2.7.7.19]

This pathway is RNA degradation - Pantoea vagans FDAARGOS_160.
KEGG pathway pagg03018
Class: Genetic Information Processing > Folding, sorting and degradation
